Pathway: Polyketide sugar unit biosynthesis - Alteromonas mediterranea UM4b
KEGG pathway amad00523
Organism: Alteromonas mediterranea UM4b (Prokaryotes > Bacteria > other Gammaproteobacteria > Alteromonas)
Genes are placed on KEGG's reference pathway by orthology. The organism may not use every step.
Class: Metabolism > Metabolism of terpenoids and polyketides

## dTDP-L-Rha biosynthesis, Glc-1P => dTDP-L-Rha (module M00793, complete in this genome)
(1) D-Glucose 1-phosphate => dTDP-glucose. dTTP + D-Glucose 1-phosphate <=> Diphosphate + dTDP-glucose (R02328, EC 2.7.7.24). Catalysed by glucose-1-phosphate thymidylyltransferase: I636_16870.
(2) dTDP-glucose => dTDP-4-oxo-6-deoxy-D-glucose. dTDP-glucose <=> dTDP-4-oxo-6-deoxy-D-glucose + H2O (R06513, EC 4.2.1.46). Catalysed by dTDP-glucose 4,6-dehydratase: I636_16855.
(3) dTDP-4-oxo-6-deoxy-D-glucose <=> dTDP-4-dehydro-beta-L-rhamnose (R06514, EC 5.1.3.13). Catalysed by dTDP-4-dehydrorhamnose 3,5-epimerase: I636_16865.
(4) dTDP-4-dehydro-beta-L-rhamnose => dTDP-L-rhamnose. dTDP-L-rhamnose + NADP+ <=> dTDP-4-dehydro-beta-L-rhamnose + NADPH + H+ (R02777, EC 1.1.1.133). Catalysed by dTDP-4-dehydrorhamnose reductase: I636_16860.

## Modules complete in this genome
dTDP-L-Rha biosynthesis, Glc-1P => dTDP-L-Rha (M00793)
